One subsystem of 1261068.4 (emmamglass/Gardnerella_Pangenome), a genome-scale metabolic model of Gardnerella vaginalis JCP8151B: 6 reactions and 4 genes.
The model file names no subsystems; reactions are grouped by the subsystem or pathway that their identifiers have in BiGG, VMH, KEGG or MetaCyc, so a group may be only a fragment of its pathway.
Gene identifiers with a prefix, such as gvg:HMPREF0421_20209, appear to be sequence matches in KEGG and can belong to other species.

- Toxopyrimidine + ATP ⇌ ADP + H+ + 4-Amino-5-phosphomethyl-2-methylpyrimidine in the cytosol. Hydroxymethylpyrimidine Kinase (Phosphorylating) (EC 2.7.1.49), encoded by gvg:HMPREF0421_20209.
- 4-Amino-5-phosphomethyl-2-methylpyrimidine + ATP ⇌ 4-Amino-2-methyl-5-diphosphomethylpyrimidine + ADP in the cytosol. Hydroxymethylpyrimidine Phosphokinase (EC 2.7.4.7), encoded by gvg:HMPREF0421_20209.
- 4-Methyl-5--2-hydroxyethyl-thiazole + ATP ⇌ 4-Methyl-5--2-phosphoethyl-thiazole + ADP + H+ in the cytosol. Hydroxyethylthiazole Kinase (EC 2.7.1.50), encoded by gvh:HMPREF9231_0090.
- Thiamin + ATP ⇌ TPP + AMP + H+ in the cytosol. Thiamine Pyrophosphokinase (EC 2.7.6.2), encoded by gvg:HMPREF0421_21167.
- H2O + TPP ⇌ Phosphate + H+ + Thiamine phosphate in the cytosol. Thiamin Diphosphate Phosphohydrolase (EC 3.6.1.15), encoded by psuu:Psuf_007680.
- Thiamine phosphate + H2O → Phosphate + H+ + Thiamin in the cytosol. Rxnqt-4191.D (EC 3.1.3.-, 3.1.3.100, 3.1.3.2), encoded by psuu:Psuf_007680.

Genes: gvg:HMPREF0421_20209, gvh:HMPREF9231_0090, gvg:HMPREF0421_21167, psuu:Psuf_007680

Subsystem: Thiamine metabolism